EMBL GEMs Clostridium aceticum DSM 1496: Pentose phosphate pathway
Organism: Clostridium aceticum DSM 1496
12 reactions and 11 genes.
The model file names no subsystems; reactions are grouped by the subsystem or pathway that their identifiers have in BiGG, VMH, KEGG or MetaCyc, so a group may be only a fragment of its pathway.

- 2-Dehydro-3-deoxy-D-gluconate 6-phosphate => Glyceraldehyde 3-phosphate + Pyruvate in the cytosol. 2-dehydro-3-deoxy-phosphogluconate aldolase (EC 4.1.2.55), encoded by WP_044823009.1.
- Glyceraldehyde 3-phosphate + Sedoheptulose 7-phosphate <=> D-Erythrose 4-phosphate + D-Fructose 6-phosphate in the cytosol. Transaldolase (EC 2.2.1.2), encoded by WP_044826045.1.
- Sedoheptulose 1,7-bisphosphate <=> Dihydroxyacetone phosphate + D-Erythrose 4-phosphate in the cytosol. Sedoheptulose 1,7-bisphosphate D-glyceraldehyde-3-phosphate-lyase (EC 4.1.2.13), encoded by WP_052661344.1.
- D-Erythrose 4-phosphate + D-Xylulose 5-phosphate <=> D-Fructose 6-phosphate + Glyceraldehyde 3-phosphate in the cytosol. Transketolase (EC 2.2.1.1), encoded by WP_044824190.1 and WP_044824341.1.
- Alpha-D-Ribose 5-phosphate + D-Xylulose 5-phosphate <=> Glyceraldehyde 3-phosphate + Sedoheptulose 7-phosphate in the cytosol. Transketolase (EC 2.2.1.1), encoded by WP_044824190.1 and WP_044824341.1.
- ATP + Sedoheptulose 7-phosphate => ADP + H+ + Sedoheptulose 1,7-bisphosphate in the cytosol. Phosphofructokinase (s7p) (EC 2.7.1.11), encoded by WP_044824129.1.
- D-Glucose 6-phosphate + NADP+ <=> 6-phospho-D-glucono-1,5-lactone + H+ + NADPH in the cytosol. Glucose 6-phosphate dehydrogenase (EC 1.1.1.49), encoded by WP_044825018.1.
- D-Glucose 6-phosphate <=> Beta D glucose 6 phosphate in the cytosol. Glucose 6 phosphate isomerase (EC 5.3.1.9), encoded by WP_044825757.1.
- NADP+ + Beta D glucose 6 phosphate => 6-phospho-D-glucono-1,5-lactone + H+ + NADPH in the cytosol. Beta-D-Glucose-6-phosphate NADP+ 1-oxoreductase (EC 1.1.1.49), encoded by WP_044825018.1.
- 6-Phospho-D-gluconate + NADP+ => CO2 + NADPH + D-Ribulose 5-phosphate in the cytosol. Phosphogluconate dehydrogenase (EC 1.1.1.44), encoded by WP_044825017.1.
- D-Ribulose 5-phosphate <=> D-Xylulose 5-phosphate in the cytosol. Ribulose 5-phosphate 3-epimerase (EC 5.1.3.1), encoded by WP_044825992.1.
- Alpha-D-Ribose 5-phosphate <=> D-Ribulose 5-phosphate in the cytosol. Ribose-5-phosphate isomerase (EC 5.3.1.6), encoded by WP_044826057.1.